# Nucleotide metabolism - Sphingobacterium spiritivorum
KEGG pathway sspi01232
Organism: Sphingobacterium spiritivorum (Prokaryotes > Bacteria > Bacteroidota > Sphingobacterium)
Projected from a reference pathway through KEGG orthologs, so not all of it need apply to this organism.
Class: Pathway map

Deoxyribonucleotide biosynthesis, ADP/GDP/CDP/UDP => dATP/dGTP/dCTP/dUTP (module M00053, complete in this genome):
(1) ADP => dADP. dADP + Thioredoxin disulfide + H2O <=> Thioredoxin + ADP (R02017, EC 1.17.4.1). Catalysed by ribonucleoside-diphosphate reductase alpha chain: nrdE (I6J01_05930); ribonucleoside-diphosphate reductase beta chain: nrdF (I6J01_05935).
(2) dADP <=> dATP. ATP + dADP <=> ADP + dATP (R01137, EC 2.7.4.6). Catalysed by nucleoside-diphosphate kinase: I6J01_09510.
(3) New starting compound: GDP => dGDP. dGDP + Thioredoxin disulfide + H2O <=> GDP + Thioredoxin (R02019, EC 1.17.4.1). Catalysed by ribonucleoside-diphosphate reductase alpha chain: nrdE; ribonucleoside-diphosphate reductase beta chain: nrdF.
(4) dGDP <=> dGTP. ATP + dGDP <=> ADP + dGTP (R01857, EC 2.7.4.6). Catalysed by nucleoside-diphosphate kinase: I6J01_09510.
(5) New starting compound: CDP => dCDP. dCDP + Thioredoxin disulfide + H2O <=> Thioredoxin + CDP (R02024, EC 1.17.4.1). Catalysed by ribonucleoside-diphosphate reductase alpha chain: nrdE; ribonucleoside-diphosphate reductase beta chain: nrdF.
(6) dCDP <=> dCTP. ATP + dCDP <=> ADP + dCTP (R02326, EC 2.7.4.6). Catalysed by nucleoside-diphosphate kinase: I6J01_09510.
(7) New starting compound: UDP <=> dUDP. dUDP + Thioredoxin disulfide + H2O <=> Thioredoxin + UDP (R02018, EC 1.17.4.1). Catalysed by ribonucleoside-diphosphate reductase alpha chain: nrdE; ribonucleoside-diphosphate reductase beta chain: nrdF.
(8) dUDP <=> dUTP. ATP + dUDP <=> ADP + dUTP (R02331, EC 2.7.4.6). Catalysed by nucleoside-diphosphate kinase: I6J01_09510.

Guanine ribonucleotide biosynthesis, IMP => GDP,GTP (module M00050, complete in this genome):
(1) IMP => Xanthosine 5'-phosphate. IMP + NAD+ + H2O <=> Xanthosine 5'-phosphate + NADH + H+ (R01130, EC 1.1.1.205). Catalysed by IMP dehydrogenase: guaB (I6J01_01800).
(2) Xanthosine 5'-phosphate => GMP. ATP + Xanthosine 5'-phosphate + Ammonia <=> AMP + Diphosphate + GMP (R01230, EC 6.3.5.2). Catalysed by GMP synthase (glutamine-hydrolysing): guaA (I6J01_14940), I6J01_20230. Alternatively: ATP + Xanthosine 5'-phosphate + L-Glutamine + H2O <=> AMP + Diphosphate + GMP + L-Glutamate (R01231, EC 6.3.5.2). Catalysed by GMP synthase (glutamine-hydrolysing): guaA, I6J01_20230.
(3) GMP <=> GDP. ATP + GMP <=> ADP + GDP (R00332, EC 2.7.4.8). Catalysed by guanylate kinase: gmk (I6J01_08205).
(4) GDP <=> GTP. ATP + GDP <=> ADP + GTP (R00330, EC 2.7.4.6). Catalysed by nucleoside-diphosphate kinase: I6J01_09510.

Pyrimidine ribonucleotide biosynthesis, UMP => UDP/UTP,CDP/CTP (module M00052, complete in this genome):
(1) UMP <=> UDP. ATP + UMP <=> ADP + UDP (R00158, EC 2.7.4.22). Catalysed by uridylate kinase: I6J01_04660.
(2) UDP <=> UTP. ATP + UDP <=> ADP + UTP (R00156, EC 2.7.4.6). Catalysed by nucleoside-diphosphate kinase: I6J01_09510.
(3) UTP => CTP. ATP + UTP + Ammonia <=> ADP + Orthophosphate + CTP (R00571, EC 6.3.4.2). Catalysed by CTP synthase: I6J01_03225. Alternatively: ATP + UTP + L-Glutamine + H2O <=> ADP + Orthophosphate + CTP + L-Glutamate (R00573, EC 6.3.4.2). Catalysed by CTP synthase: I6J01_03225.
(4) CTP <=> CDP. ATP + CDP <=> ADP + CTP (R00570, EC 2.7.4.6). Catalysed by nucleoside-diphosphate kinase: I6J01_09510.

Adenine ribonucleotide biosynthesis, IMP => ADP,ATP (module M00049, complete in this genome):
(1) IMP => N6-(1,2-Dicarboxyethyl)-AMP. GTP + IMP + L-Aspartate <=> GDP + Orthophosphate + N6-(1,2-Dicarboxyethyl)-AMP (R01135, EC 6.3.4.4). Catalysed by adenylosuccinate synthase: I6J01_19465.
(2) N6-(1,2-Dicarboxyethyl)-AMP => AMP. N6-(1,2-Dicarboxyethyl)-AMP <=> Fumarate + AMP (R01083, EC 4.3.2.2). Catalysed by adenylosuccinate lyase: purB (I6J01_03250).
(3) AMP <=> ADP. ATP + AMP <=> 2 ADP (R00127, EC 2.7.4.3). Catalysed by adenylate kinase: I6J01_14905.
(4) ADP <=> ATP. ATP + NDP <=> ADP + Nucleoside triphosphate (R00331, EC 2.7.4.6). Catalysed by nucleoside-diphosphate kinase: I6J01_09510.

Pyrimidine deoxyribonucleotide biosynthesis, UDP => dTTP (module M00938, partly present):
(1) UDP <=> dUDP. Reaction R02018 (nrdE, nrdF), as in step 7 of module M00053.
(2) dUDP <=> dUTP. Reaction R02331 (I6J01_09510), as in step 8 of module M00053.
(3) dUTP => dUMP. Reaction R02100. No gene is listed for this step.
(4) dUMP => dTMP. dUMP + 5,10-Methylenetetrahydrofolate <=> Dihydrofolate + dTMP (R02101, EC 2.1.1.45). Catalysed by thymidylate synthase: I6J01_12405.
(5) dTMP => dTDP. Reaction R02094. No gene is listed for this step.
(6) dTDP <=> dTTP. ATP + dTDP <=> ADP + dTTP (R02093, EC 2.7.4.6). Catalysed by nucleoside-diphosphate kinase: I6J01_09510.

Guanine ribonucleotide degradation, GMP => Urate (module M00959, partly present):
(1) GMP => Guanosine. GMP + H2O <=> Guanosine + Orthophosphate (R01227, EC 3.1.3.5). Catalysed by 5'-nucleotidase: I6J01_15915, I6J01_19895; 5'/3'-nucleotidase: surE (I6J01_08240).
(2) Guanosine <=> Guanine. Guanosine + Orthophosphate <=> Guanine + alpha-D-Ribose 1-phosphate (R02147, EC 2.4.2.1). Catalysed by purine-nucleoside phosphorylase: I6J01_07005.
(3) Guanine => Xanthine. Reaction R01676. No gene is listed for this step.
(4) Xanthine => Urate. Reaction R02103 or R02107. No gene is listed for this step.

Further reactions:
- IMP => Inosine. IMP + H2O <=> Inosine + Orthophosphate (R01126, EC 3.1.3.5). Catalysed by 5'-nucleotidase: I6J01_15915, I6J01_19895; 5'/3'-nucleotidase: surE.
- AMP => Adenosine. AMP + H2O <=> Adenosine + Orthophosphate (R00183, EC 3.1.3.5). Catalysed by 5'-nucleotidase: I6J01_15915, I6J01_19895; 5'/3'-nucleotidase: surE.
- Inosine <=> Hypoxanthine. Inosine + Orthophosphate <=> Hypoxanthine + alpha-D-Ribose 1-phosphate (R01863, EC 2.4.2.1). Catalysed by purine-nucleoside phosphorylase: I6J01_07005.
- AMP => Adenine. AMP + H2O <=> Adenine + D-Ribose 5-phosphate (R00182, EC 3.2.2.4). Catalysed by AMP nucleosidase: I6J01_01560.
- Adenine <=> AMP. AMP + Diphosphate <=> Adenine + 5-Phospho-alpha-D-ribose 1-diphosphate (R00190, EC 2.4.2.7). Catalysed by adenine phosphoribosyltransferase: I6J01_20460.
- Hypoxanthine => IMP. IMP + Diphosphate <=> Hypoxanthine + 5-Phospho-alpha-D-ribose 1-diphosphate (R01132, EC 2.4.2.8). Catalysed by hypoxanthine phosphoribosyltransferase: I6J01_06695.
- dGTP => Deoxyguanosine. dGTP + H2O <=> Deoxyguanosine + Triphosphate (R01856, EC 3.1.5.1). Catalysed by dGTPase: dgt (I6J01_07755), I6J01_10935.
- dGMP => Deoxyguanosine. dGMP + H2O <=> Deoxyguanosine + Orthophosphate (R01968, EC 3.1.3.5). Catalysed by 5'-nucleotidase: I6J01_15915, I6J01_19895; 5'/3'-nucleotidase: surE.
- Deoxyguanosine <=> Guanine. Deoxyguanosine + Orthophosphate <=> Guanine + 2-Deoxy-D-ribose 1-phosphate (R01969, EC 2.4.2.1). Catalysed by purine-nucleoside phosphorylase: I6J01_07005.
- Guanine => GMP. GMP + Diphosphate <=> Guanine + 5-Phospho-alpha-D-ribose 1-diphosphate (R01229, EC 2.4.2.22, 2.4.2.8). Catalysed by hypoxanthine phosphoribosyltransferase: I6J01_06695; xanthine phosphoribosyltransferase: xpt (I6J01_14245).
- dGMP <=> dGDP. ATP + dGMP <=> ADP + dGDP (R02090, EC 2.7.4.8). Catalysed by guanylate kinase: gmk.
- Uracil => UMP. UMP + Diphosphate <=> Uracil + 5-Phospho-alpha-D-ribose 1-diphosphate (R00966, EC 2.4.2.9). Catalysed by uracil phosphoribosyltransferase: upp (I6J01_06000); pyrimidine operon attenuation protein / uracil phosphoribosyltransferase: I6J01_03345, pyrR (I6J01_05055).
- UMP => Uridine. UMP + H2O <=> Uridine + Orthophosphate (R00963, EC 3.1.3.5). Catalysed by 5'-nucleotidase: I6J01_15915, I6J01_19895; 5'/3'-nucleotidase: surE.
- Uridine => UMP. ATP + Uridine <=> ADP + UMP (R00964, EC 2.7.1.48). Catalysed by uridine kinase: I6J01_15080.
- Uridine => UMP. GTP + Uridine <=> GDP + UMP (R00968, EC 2.7.1.48). Catalysed by uridine kinase: I6J01_15080.
- Uridine <=> Uracil. Uridine + Orthophosphate <=> Uracil + alpha-D-Ribose 1-phosphate (R01876, EC 2.4.2.3). Catalysed by uridine phosphorylase: I6J01_01880.
- CMP => Cytidine. CMP + H2O <=> Cytidine + Orthophosphate (R00511, EC 3.1.3.5). Catalysed by 5'-nucleotidase: I6J01_15915, I6J01_19895; 5'/3'-nucleotidase: surE.
- Cytidine => CMP. ATP + Cytidine <=> ADP + CMP (R00513, EC 2.7.1.48). Catalysed by uridine kinase: I6J01_15080.
- CMP <=> CDP. ATP + CMP <=> ADP + CDP (R00512, EC 2.7.4.25). Catalysed by CMP/dCMP kinase: I6J01_15750.
- Cytidine => CMP. GTP + Cytidine <=> GDP + CMP (R00517, EC 2.7.1.48). Catalysed by uridine kinase: I6J01_15080.
- Cytidine => Uridine. Cytidine + H2O <=> Uridine + Ammonia (R01878, EC 3.5.4.5). Catalysed by cytidine deaminase: I6J01_14000.
- dUMP => Deoxyuridine. dUMP + H2O <=> Deoxyuridine + Orthophosphate (R02102, EC 3.1.3.5). Catalysed by 5'-nucleotidase: I6J01_15915, I6J01_19895; 5'/3'-nucleotidase: surE.
- Deoxyuridine => dUMP. ATP + Deoxyuridine <=> ADP + dUMP (R02099, EC 2.7.1.21). Catalysed by thymidine kinase: I6J01_12910.
- dCMP => Deoxycytidine. dCMP + H2O <=> Deoxycytidine + Orthophosphate (R01664, EC 3.1.3.5). Catalysed by 5'-nucleotidase: I6J01_15915, I6J01_19895; 5'/3'-nucleotidase: surE.
- Deoxycytidine => dCMP. ATP + Deoxycytidine <=> ADP + dCMP (R01666, EC 2.7.1.74). Catalysed by deoxyadenosine/deoxycytidine kinase: I6J01_00320.
- dCMP <=> dCDP. ATP + dCMP <=> ADP + dCDP (R01665, EC 2.7.4.25). Catalysed by CMP/dCMP kinase: I6J01_15750.
- Deoxycytidine => Deoxyuridine. Deoxycytidine + H2O <=> Deoxyuridine + Ammonia (R02485, EC 3.5.4.5). Catalysed by cytidine deaminase: I6J01_14000.
- dCTP => dUTP. dCTP + H2O <=> dUTP + Ammonia (R02325, EC 3.5.4.13). Catalysed by dCTP deaminase: I6J01_07295.
- dTMP => Thymidine. dTMP + H2O <=> Thymidine + Orthophosphate (R01569, EC 3.1.3.5). Catalysed by 5'-nucleotidase: I6J01_15915, I6J01_19895; 5'/3'-nucleotidase: surE.
- Thymidine => dTMP. ATP + Thymidine <=> ADP + dTMP (R01567, EC 2.7.1.21). Catalysed by thymidine kinase: I6J01_12910.
- Thymidine <=> Thymine. Thymidine + Orthophosphate <=> Thymine + 2-Deoxy-D-ribose 1-phosphate (R01570, EC 2.4.2.4). Catalysed by thymidine phosphorylase: I6J01_02915.
- dTTP => dTMP. dTTP + H2O <=> dTMP + Diphosphate (R11323, EC 3.6.1.-). Catalysed by nucleoside triphosphate pyrophosphatase: maf (I6J01_11935).
- Adenosine <=> Adenine. Adenosine + Orthophosphate <=> Adenine + alpha-D-Ribose 1-phosphate (R01561, EC 2.4.2.1). Catalysed by purine-nucleoside phosphorylase: I6J01_07005.
- Xanthine => Xanthosine 5'-phosphate. Xanthosine 5'-phosphate + Diphosphate <=> Xanthine + 5-Phospho-alpha-D-ribose 1-diphosphate (R02142, EC 2.4.2.22, 2.4.2.8). Catalysed by hypoxanthine phosphoribosyltransferase: I6J01_06695; xanthine phosphoribosyltransferase: xpt.
- Xanthosine 5'-phosphate => Xanthosine. Xanthosine 5'-phosphate + H2O <=> Xanthosine + Orthophosphate (R02719, EC 3.1.3.5). Catalysed by 5'-nucleotidase: I6J01_15915, I6J01_19895; 5'/3'-nucleotidase: surE.
- Xanthosine <=> Xanthine. Xanthosine + Orthophosphate <=> Xanthine + alpha-D-Ribose 1-phosphate (R02297, EC 2.4.2.1). Catalysed by purine-nucleoside phosphorylase: I6J01_07005.
- UTP => UMP. UTP + H2O <=> UMP + Diphosphate (R00662, EC 3.6.1.-). Catalysed by nucleoside triphosphate pyrophosphatase: maf.
- CTP => CMP. CTP + H2O <=> CMP + Diphosphate (R00515, EC 3.6.1.-). Catalysed by nucleoside triphosphate pyrophosphatase: maf.
- XTP => Xanthosine 5'-phosphate. XTP + H2O <=> Xanthosine 5'-phosphate + Diphosphate (R02720, EC 3.6.1.66). Catalysed by XTP/dITP diphosphohydrolase: I6J01_11710.
- dIDP <=> dITP. ATP + dIDP <=> ADP + dITP (R03530, EC 2.7.4.6). Catalysed by nucleoside-diphosphate kinase: I6J01_09510.
- dITP => 2'-Deoxyinosine 5'-phosphate. dITP + H2O <=> 2'-Deoxyinosine 5'-phosphate + Diphosphate (R03531, EC 3.6.1.66). Catalysed by XTP/dITP diphosphohydrolase: I6J01_11710.
- 2'-Deoxyinosine 5'-phosphate => Deoxyinosine. 2'-Deoxyinosine 5'-phosphate + H2O <=> Deoxyinosine + Orthophosphate (R12958, EC 3.1.3.5). Catalysed by 5'-nucleotidase: I6J01_15915, I6J01_19895; 5'/3'-nucleotidase: surE.
- Deoxyinosine <=> Hypoxanthine. Deoxyinosine + Orthophosphate <=> Hypoxanthine + 2-Deoxy-D-ribose 1-phosphate (R02748, EC 2.4.2.1). Catalysed by purine-nucleoside phosphorylase: I6J01_07005.
- IDP <=> ITP. ATP + IDP <=> ADP + ITP (R00722, EC 2.7.4.6). Catalysed by nucleoside-diphosphate kinase: I6J01_09510.
- dAMP <=> dADP. ATP + dAMP <=> ADP + dADP (R01547, EC 2.7.4.3). Catalysed by adenylate kinase: I6J01_14905.
- dAMP => Deoxyadenosine. dAMP + H2O <=> Deoxyadenosine + Orthophosphate (R02088, EC 3.1.3.5). Catalysed by 5'-nucleotidase: I6J01_15915, I6J01_19895; 5'/3'-nucleotidase: surE.
- Deoxyadenosine => dAMP. ATP + Deoxyadenosine <=> ADP + dAMP (R02089, EC 2.7.1.76). Catalysed by deoxyadenosine/deoxycytidine kinase: I6J01_00320.
- Deoxyadenosine <=> Adenine. Deoxyadenosine + Orthophosphate <=> Adenine + 2-Deoxy-D-ribose 1-phosphate (R02557, EC 2.4.2.1). Catalysed by purine-nucleoside phosphorylase: I6J01_07005.

Modules complete in this genome:
- Adenine ribonucleotide biosynthesis, IMP => ADP,ATP (M00049)
- Guanine ribonucleotide biosynthesis, IMP => GDP,GTP (M00050)
- Pyrimidine ribonucleotide biosynthesis, UMP => UDP/UTP,CDP/CTP (M00052)
- Deoxyribonucleotide biosynthesis, ADP/GDP/CDP/UDP => dATP/dGTP/dCTP/dUTP (M00053)
